KBase model GCF_000011325.1: Valine, leucine and isoleucine biosynthesis
Organism: Corynebacterium glutamicum ATCC 13032
9 reactions and 7 genes.
The model file names no subsystems; reactions are grouped by the subsystem or pathway that their identifiers have in BiGG, VMH, KEGG or MetaCyc, so a group may be only a fragment of its pathway.

reaction | equation | compartment | EC | gene rule | PMID
(S)-2-Aceto-2-hydroxybutanoate:NADP+ oxidoreductase (isomerizing) | 2-Aceto-2-hydroxybutanoate <=> (R)-3-Hydroxy-3-methyl-2-oxopentanoate | cytosol | 1.1.1.86, 5.4.99.3 | ilvC | -
(R)-2,3-Dihydroxy-3-methylpentanoate:NADP+ oxidoreductase (isomerizing) | NADP + 2,3-Dihydroxy-3-methylvalerate <=> NADPH + H+ + (R)-3-Hydroxy-3-methyl-2-oxopentanoate | cytosol | 1.1.1.86 | ilvC | -
L-Valine:pyruvate aminotransferase | Pyruvate + L-Valine <=> L-Alanine + 3-Methyl-2-oxobutanoate | cytosol | 2.6.1.66 | CGL_RS12970 | -
acetyl-CoA:3-methyl-2-oxobutanoate C-acetyltransferase (thioester-hydrolysing, carboxymethyl-forming) | H2O + Acetyl-CoA + 3-Methyl-2-oxobutanoate => CoA + H+ + 2-Isopropylmalate | cytosol | 2.3.3.13, 4.1.3.12 | leuA | -
2-Isopropylmalate hydro-lyase | 2-Isopropylmalate <=> H2O + 2-Isopropylmaleate | cytosol | 4.2.1.33 | leuD or leuC or (leuD and leuC) | -
3-Isopropylmalate hydro-lyase | 3-Isopropylmalate <=> H2O + 2-Isopropylmaleate | cytosol | 4.2.1.33 | leuD or leuC or (leuD and leuC) | -
3-Isopropylmalate:NAD+ oxidoreductase | NAD + 3-Isopropylmalate <=> NADH + H+ + 2-isopropyl-3-oxosuccinate | cytosol | 1.1.1.85 | CGL_RS06400 | -
(R)-2,3-Dihydroxy-3-methylpentanoate hydro-lyase | 2,3-Dihydroxy-3-methylvalerate => H2O + 3MOP | cytosol | 4.2.1.9 | ilvD | -
(R)-2,3-Dihydroxy-3-methylbutanoate:NADP+ oxidoreductase (isomerizing) | NADP + 2,3-Dihydroxy-isovalerate <=> NADPH + H+ + 2-Oxo-3-hydroxyisovalerate | cytosol | 1.1.1.86 | ilvC | -

Genes: leuA, ilvC, CGL_RS12970, leuD, leuC, CGL_RS06400, ilvD